EMBL GEMs Bacillus clausii KSM K16: genome-scale metabolic model of Bacillus clausii KSM K16
Built automatically with CarveMe from the RefSeq genome (Machado et al. 2018, PMID 30192979).

The model has 1537 reactions, 1070 metabolites and 925 genes. Metabolites by compartment: cytosol 728, extracellular space 190, periplasm 152.
The model file names no subsystems; reactions are grouped by the subsystem or pathway that their identifiers have in BiGG, VMH, KEGG or MetaCyc, so a group may be only a fragment of its pathway.

Subsystems (reactions, genes):
- Exchange and demand reactions: 192, 0
- Transport: 102, 146
- Cofactor and Prosthetic Group Biosynthesis: 102, 97
- Alternate Carbon Metabolism: 99, 93
- Transport, Inner Membrane: 92, 63
- Nucleotide Salvage Pathway: 85, 49
- Transport, Outer Membrane Porin: 72, 2
- Glycerophospholipid metabolism: 70, 13
- Cell Envelope Biosynthesis: 61, 34
- Transport, extracellular: 45, 43
- Membrane Lipid Metabolism: 37, 15
- Arginine and proline metabolism: 29, 33
- Inorganic Ion Transport and Metabolism: 25, 11
- Murein Recycling: 23, 9
- Amino acids and related molecules: 22, 19
- Valine, leucine, and isoleucine metabolism: 19, 17
- Purine and Pyrimidine Biosynthesis: 19, 22
- Methionine Metabolism: 19, 14
- Glycolysis / Gluconeogenesis: 19, 27
- Tyrosine, Tryptophan, and Phenylalanine Metabolism: 19, 24
- Reactions with no subsystem: 17, 18
- Carbohydrates and related molecules: 16, 19
- Oxidative Phosphorylation: 15, 18
- Threonine and Lysine Metabolism: 13, 20
- Pentose phosphate pathway: 13, 15
- Cysteine Metabolism: 12, 17
- Histidine metabolism: 12, 13
- Transport, Outer Membrane: 11, 2
- Nucleotides and nucleic acids: 10, 9
- Murein Biosynthesis: 10, 5
- Citric Acid Cycle: 9, 14
- Folate Metabolism: 9, 9
- Vitamins and Cofactor Biosynthesis: 9, 7
- Glycine and Serine Metabolism: 8, 12
- Phosphate and sulfur: 8, 3
- 4 hydroxyphenylacetate catabolism: 7, 3
- Pyruvate metabolism: 7, 8
- Alanine and Aspartate Metabolism: 7, 8
- Valine, leucine and isoleucine degradation: 7, 8
- Lipids: 6, 6
- Butanoate metabolism: 6, 4
- Lysine metabolism: 6, 4
- Anaplerotic Reactions: 6, 7
- Aromatic Compounds Degradation, B Ketoadipate pathway: 5, 3
- Nitrogen metabolism: 5, 3
- Methylglyoxal Metabolism: 5, 8
- Membrane bioenergetics: 5, 11
- Glutamate metabolism: 5, 6
- Nucleotide Metabolism: 4, 4
- Coenzymes and prosthetic groups: 4, 3
- Sulfur metabolism: 4, 3
- Purine metabolism: 4, 4
- Pyrimidine metabolism: 4, 3
- Central Metabolism: 4, 6
- Glyoxylate and dicarboxylate metabolism: 4, 8
- Lipopolysaccharide Biosynthesis / Recycling: 4, 0
- Glycolysis: 3, 2
- Fatty Acid Degradation: 3, 8
- Lysine biosynthesis: 3, 2
- Nucleotides: 3, 3
- TCA cycle: 3, 2
- Amino Acid Metabolism: 3, 3
- Glycerolipid metabolism: 3, 6
- Starch and sucrose metabolism: 3, 2
- Pyrimidine catabolism: 3, 3
- Fatty acid activation: 3, 4
- Fatty Acid Metabolism: 3, 0
- Fructose and mannose metabolism: 3, 8
- Galactose metabolism: 3, 1
- Glyoxylate Metabolism: 3, 3
- Propanoate metabolism: 2, 3
- Glycine, serine and threonine metabolism: 2, 3
- Aromatic Compound degradation: 2, 1
- Other Amino Acid Metabolism: 2, 2
- Secondary transporters: 2, 1
- Folate biosynthesis: 2, 2
- Riboflavin metabolism: 2, 2
- Polyprenyl Metabolism: 2, 0
- Fatty acid synthesis: 2, 0
- Energy Metabolism: 2, 0
- Xylan Metabolism: 2, 1
- NAD Metabolism: 2, 3
- Biomass and maintenance functions: 2, 4
- Urea cycle and metabolism of amino groups: 1, 1
- Vitamins & Cofactor Biosynthesis: 1, 1
- Alternate Carbon, Butanediol Metabolism: 1, 7
- Pyruvate Met: 1, 1
- Purine metabolism (De novo): 1, 2
- Stickland Reaction: 1, 1
- Redox Metabolism: 1, 1
- Alternate Carbon and Nitrogen source, Amines and Polyamines Metabolism: 1, 1
- Cellulose Metabolism: 1, 0
- Other function: 1, 1
- Methane metabolism: 1, 2
- One carbon pool by folate: 1, 2
- Glutathione metabolism: 1, 1
- Tyrosine metabolism: 1, 1
- Glycine, serine, alanine, and threonine metabolism: 1, 1
- Citrate cycle (TCA cycle): 1, 1
- Channel-type facilitator: 1, 6
- Laminarine Metabolism: 1, 1
- Inositol phosphate metabolism: 1, 0
- 1 2 Propanediol Catabolism: 1, 1
- Inositol Metabolism: 1, 1
- Nicotinate and nicotinamide metabolism: 1, 1
- Other: 1, 0
- Photorespiration/Glyoxylate Degredation: 1, 1
- Vitamin B6 metabolism: 1, 1
- Raffinose Metabolism: 1, 3
- Alternate Carbon source: 1, 1
- Pentose and glucuronate interconversions: 1, 1
- PEP-dependent transporter: 1, 0
- Glycogen and sucrose metabolism: 1, 0
- Alanine, aspartate and glutamate metabolism: 1, 1
- Oxidoreduction of electron transfer metabolites: 1, 1
- SUCC transport: 1, 1
- Lipopolysaccharide biosynthesis: 1, 1
- Cofactor and Prosthetic Group Metabolism: 1, 2
- Thiamine metabolism: 1, 2
- Tryptophan metabolism: 1, 3

Biomass reaction Biomass reaction: 0.000215957 10-Formyltetrahydrofolate + 0.497466 L-Alanine + 0.000215957 S-Adenosyl-L-methionine + 0.286451 L-Arginine + 0.233442 L-Asparagine + 0.233442 L-Aspartate + 52.4155 ATP + 0.00504062 Calcium + 0.00504062 Chloride + 0.000557809 Coenzyme A + 9.68419e-05 Co2+ + 0.129292 CTP + 0.000686609 Cu2+ + 0.0886878 L-Cysteine + 0.0253397 DATP + 0.0261638 DCTP + 0.0261638 DGTP + 0.0253397 DTTP + 0.000215957 Flavin adenine dinucleotide oxidized + 0.00650293 Fe2+ + 0.00756142 Fe3+ + 0.254849 L-Glutamine + 0.254849 L-Glutamate + 0.59329 Glycine + 0.208303 GTP + 47.0666 H2O + 0.0917461 L-Histidine + 0.281354 L-Isoleucine + 0.189029 Potassium + 0.436303 L-Leucine + 0.332324 L-Lysine + 0.148832 L-Methionine + 0.00840103 Magnesium + 0.000215957 5,10-Methylenetetrahydrofolate + 0.000669178 Mn2+ + 9.68419e-05 Menaquinol 8 + 0.00177318 Nicotinamide adenine dinucleotide + 0.000432883 Nicotinamide adenine dinucleotide phosphate + 0.179414 L-Phenylalanine + 0.214074 L-Proline + 0.000215957 Pyridoxal 5'-phosphate + 0.000215957 Riboflavin + 0.208977 L-Serine + 0.004201 Sulfate + 0.000215957 5,6,7,8-Tetrahydrofolate + 0.000215957 Thiamine diphosphate + 0.245675 L-Threonine + 0.0550478 L-Tryptophan + 0.133541 L-Tyrosine + 0.0968419 Undecaprenyl-diphospho-N-acetylmuramoyl-(N-acetylglucosamine)-L-ala-D-glu-meso-2,6-diaminopimeloyl-D-ala-D-ala + 0.139553 UTP + 0.409798 L-Valine + 0.000330231 Zinc => 52.2462 ADP + 52.2462 H+ + 52.242 Phosphate + 0.749462 Diphosphate